EMBL GEMs Bacillus infantis NRRL B 14911: 4 hydroxyphenylacetate catabolism
Organism: Bacillus infantis NRRL B 14911
7 reactions and 3 genes.
The model file names no subsystems; reactions are grouped by the subsystem or pathway that their identifiers have in BiGG, VMH, KEGG or MetaCyc, so a group may be only a fragment of its pathway.

reaction | equation | compartment | EC | gene rule | PMID
4HOXPACMOF: 4 hydroxyphenylacetate 3 monooxygenase FADH2 | FADH2 + O2 + 4-Hydroxyphenylacetate -> FAD + H2O + 3-4-Dihydroxyphenylacetate | cytosol | 1.14.14.9 | WP_022544544.1 | -
DHPDO: 3 4 dihydroxyphenylacetate 2 3 dioxygenase | O2 + 3-4-Dihydroxyphenylacetate -> H+ + 2-Hydroxy-5-carboxymethylmuconate-Semialdehyde | cytosol | 1.13.11.15 | - | -
CMCMSAD: 4 carboxy 2 hydroxymuconate 6 semialdehyde dehydrogenase | H2O + NAD+ + 2-Hydroxy-5-carboxymethylmuconate-Semialdehyde -> 2 H+ + NADH + 5-Carboxymethyl-2-hydroxymuconate | cytosol | 1.2.1.60 | WP_009795456.1 | -
HPA3MO: 4 hydroxyphenylacetate 3 monooxygenase nadh | H+ + NADH + O2 + 4-Hydroxyphenylacetate -> H2O + NAD+ + 3-4-Dihydroxyphenylacetate | cytosol | 1.14.14.9 | WP_022544544.1 | -
OPTCCL: 5 carboxy 2 oxohept 3 enedioate decarboxylation | H+ + 5-Carboxy-2-oxohept-3-enedioate -> CO2 + 2-Hydroxyhepta-2-4-dienedioate | cytosol | - | WP_022543595.1 | -
2HH24DDH: 2hh24dd hydratase | H2O + 2-Hydroxyhepta-2-4-dienedioate -> 4-Hydroxy-2-ketopimelate | cytosol | - | - | -
4H2KPILY: 4h2kpi Lyase | 4-Hydroxy-2-ketopimelate -> Pyruvate + Succinic semialdehyde | cytosol | 4.1.2.52 | - | -